One subsystem of GCA_000742135.1 (dienerlab/2026_strain_course), a genome-scale metabolic model of an organism or community that the file does not name: 4 reactions and 3 genes.

1. 2-iminopropanoate deaminase, EC 3.5.99.10
   H2O + 2-iminiopropanoate -> Pyruvate + NH3  (cytosol)

2. L-serine ammonia-lyase, EC 4.3.1.19
   L-Serine -> Pyruvate + NH3  (cytosol)
   Genes: KN046818_1_2661 or KN046818_1_4756
   KEGG R00220, R00223; MetaNetX MNXR104339

3. 5,10-Methylenetetrahydrofolate:glycine hydroxymethyltransferase, EC 2.1.2.1
   H2O + Glycine + 5-10-Methylenetetrahydrofolate <-> L-Serine + Tetrahydrofolate  (cytosol)
   Genes: KN046818_1_3682
   KEGG R00945; MetaNetX MNXR100142

4. 5,10-methylenetetrahydromethanopterin:glycine hydroxymethyltransferase, EC 2.1.2.1
   L-Serine + H4MPT -> H2O + Glycine + 5,10-Methylenetetrahydromethanopterin  (cytosol)
   Genes: KN046818_1_3682 Closed in the default model.

Subsystem: glycine betaine degradation III